One subsystem of S79_minglc_871_04-11-2021 (andreas-wagner-uzh/community-assembly-2022), a genome-scale metabolic model of an organism or community that the file does not name: 6 reactions.
The model file names no subsystems; reactions are grouped by the subsystem or pathway that their identifiers have in BiGG, VMH, KEGG or MetaCyc, so a group may be only a fragment of its pathway.

1. cis-Aconitate carboxy-lyase
   acon-C => CO2 + Itaconate  (cytosol)

2. Succinyl-CoA:citramalate CoA-transferase
   Succinyl-CoA + Itaconate <=> Succinate + Itaconyl-CoA  (cytosol)

3. L-Citramalyl-CoA hydro-lyase
   L-Citramalyl-CoA <=> H2O + Itaconyl-CoA  (cytosol)

4. L-threo-3-Methylaspartate ammonia-lyase
   L-threo-3-Methylaspartate => NH3 + Mesaconate  (cytosol)

5. 4-Methylene-L-glutamine amidohydrolase
   H2O + 4-Methylene-L-glutamine <=> NH3 + 4-Methylene-L-glutamate  (cytosol)

6. (3S)-Citramalyl-CoA pyruvate-lyase
   L-Citramalyl-CoA <=> Pyruvate + Acetyl-CoA  (cytosol)

Subsystem: C5-Branched dibasic acid metabolism